One subsystem of AGORA2 Salmonella enterica subsp enterica serovar Enteritidis str CDC 2010K 1747, a genome-scale metabolic model of Salmonella enterica subsp enterica serovar Enteritidis str CDC 2010K 1747, version 2.01: 189 reactions and 26 genes (part 2 of 2).

- CDP-1,2-dianteisoheptadecanoylglycerol (14-methyl-hexadecanoyl, anteiso-C17) + Glycerol 3-phosphate => CMP + H+ + Phosphatidylglycerophosphate (14-methyl-hexadecanoyl, anteiso-C17) in the cytosol. anteisoheptadecanoyl-CDPdiacylglycerolsn-glycerol-3-phosphate 3-phosphatidyltransferase (EC 2.7.8.5), encoded by SEEE1747_RS34425.
- H2O + Phosphatidylglycerophosphate (14-methyl-hexadecanoyl, anteiso-C17) => Phosphatidylglycerol (14-methyl-hexadecanoyl, anteiso-C17) + phosphate in the cytosol. anteisoheptadecanoyl-Phosphatidylglycerophosphate phosphohydrolase (EC 3.1.3.27), encoded by SEEE1747_RS30505 or SEEE1747_RS35680.
- CDP-1,2-dianteisoheptadecanoylglycerol (14-methyl-hexadecanoyl, anteiso-C17) + L-serine => CMP + H+ + Phosphatidylserine (14-methyl-hexadecanoyl, anteiso-C17) in the cytosol. anteisoheptadecanoyl-CDPdiacylglycerol-serine O-phosphatidyltransferase (EC 2.7.8.8), encoded by SEEE1747_RS43635.
- H+ + Phosphatidylserine (14-methyl-hexadecanoyl, anteiso-C17) => CO2 + Phosphatidylethanolamine (14-methyl-hexadecanoyl, anteiso-C17) in the cytosol. anteisoheptadecanoyl-phosphatidylserine decarboxylase (EC 4.1.1.65), encoded by SEEE1747_RS42040.
- Glycerol 3-phosphate + H+ + fa1coa,Iso-C14:0 CoA Isotetradecanoyl-CoA => 1-isotetradecanoyl-sn-glycerol 3-phosphate (12-methyl-tridecanoyl, iso-C14) + CoA in the cytosol. isotetradecanoyl-glycerol-3-phosphate O-acyltransferase (EC 2.3.1.15), encoded by SEEE1747_RS41505 or (SEEE1747_RS45630 and SEEE1747_RS38340).
- 1-isotetradecanoyl-sn-glycerol 3-phosphate (12-methyl-tridecanoyl, iso-C14) + fa1coa,Iso-C14:0 CoA Isotetradecanoyl-CoA => CoA + H+ + 1,2-diisotetradecanoyl-sn-glycerol 3-phosphate (12-methyl-tridecanoyl, iso-C14) in the cytosol. isotetradecanoyl-1-acylglycerol-3-phosphate O-acyltransferase (EC 2.3.1.51), encoded by SEEE1747_RS45465.
- CTP + H+ + 1,2-diisotetradecanoyl-sn-glycerol 3-phosphate (12-methyl-tridecanoyl, iso-C14) => CDP-1,2-diisotetradecanoylglycerol (12-methyl-tridecanoyl, iso-C14) + Diphosphate in the cytosol. isotetradecanoyl-phosphatidate cytidylyltransferase (EC 2.7.7.41), encoded by SEEE1747_RS27130.
- CDP-1,2-diisotetradecanoylglycerol (12-methyl-tridecanoyl, iso-C14) + Glycerol 3-phosphate => CMP + H+ + Phosphatidylglycerophosphate (12-methyltridecanoyl, iso-C14) in the cytosol. isotetradecanoyl-CDPdiacylglycerolsn-glycerol-3-phosphate 3-phosphatidyltransferase (EC 2.7.8.5), encoded by SEEE1747_RS34425.
- H2O + Phosphatidylglycerophosphate (12-methyltridecanoyl, iso-C14) => Phosphatidylglycerol (12-methyltridecanoyl, iso-C14) + phosphate in the cytosol. isotetradecanoyl-Phosphatidylglycerophosphate phosphohydrolase (EC 3.1.3.27), encoded by SEEE1747_RS30505 or SEEE1747_RS35680.
- CDP-1,2-diisotetradecanoylglycerol (12-methyl-tridecanoyl, iso-C14) + L-serine => CMP + H+ + Phosphatidylserine (12-methyl-tridecanoyl, iso-C14) in the cytosol. isotetradecanoyl-CDPdiacylglycerol-serine O-phosphatidyltransferase (EC 2.7.8.8), encoded by SEEE1747_RS43635.
- H+ + Phosphatidylserine (12-methyl-tridecanoyl, iso-C14) => CO2 + Phosphatidylethanolamine (12-methyl-tridecanoyl, iso-C14) in the cytosol. isotetradecanoyl-phosphatidylserine decarboxylase (EC 4.1.1.65), encoded by SEEE1747_RS42040.
- Glycerol 3-phosphate + H+ + fa3coa,Iso-C15:0 CoA Isopentadecanoyl-CoA => 1-isopentadecanoyl-sn-glycerol 3-phosphate (13-methyl-tetradecanoyl, iso-C15) + CoA in the cytosol. isopentadecanoyl-glycerol-3-phosphate O-acyltransferase (EC 2.3.1.15), encoded by SEEE1747_RS41505 or (SEEE1747_RS45630 and SEEE1747_RS38340).
- 1-isopentadecanoyl-sn-glycerol 3-phosphate (13-methyl-tetradecanoyl, iso-C15) + fa3coa,Iso-C15:0 CoA Isopentadecanoyl-CoA => CoA + H+ + 1,2-diisopentadecanoyl-sn-glycerol 3-phosphate (13-methyl-tetradecanoyl, iso-C15) in the cytosol. isopentadecanoyl-1-acylglycerol-3-phosphate O-acyltransferase (EC 2.3.1.51), encoded by SEEE1747_RS45465.
- CTP + H+ + 1,2-diisopentadecanoyl-sn-glycerol 3-phosphate (13-methyl-tetradecanoyl, iso-C15) => CDP-1,2-diisopentadecanoylglycerol (13-methyl-tetradecanoyl, iso-C15) + Diphosphate in the cytosol. isopentadecanoyl-phosphatidate cytidylyltransferase (EC 2.7.7.41), encoded by SEEE1747_RS27130.
- CDP-1,2-diisopentadecanoylglycerol (13-methyl-tetradecanoyl, iso-C15) + Glycerol 3-phosphate => CMP + H+ + Phosphatidylglycerophosphate (13-methyltetradecanoyl, iso-C15) in the cytosol. isopentadecanoyl-CDPdiacylglycerolsn-glycerol-3-phosphate 3-phosphatidyltransferase (EC 2.7.8.5), encoded by SEEE1747_RS34425.
- H2O + Phosphatidylglycerophosphate (13-methyltetradecanoyl, iso-C15) => Phosphatidylglycerol (13-methyltetradecanoyl, iso-C15) + phosphate in the cytosol. isopentadecanoyl-Phosphatidylglycerophosphate phosphohydrolase (EC 3.1.3.27), encoded by SEEE1747_RS30505 or SEEE1747_RS35680.
- CDP-1,2-diisopentadecanoylglycerol (13-methyl-tetradecanoyl, iso-C15) + L-serine => CMP + H+ + Phosphatidylserine (13-methyl-tetradecanoyl, iso-C15) in the cytosol. isopentadecanoyl-CDPdiacylglycerol-serine O-phosphatidyltransferase (EC 2.7.8.8), encoded by SEEE1747_RS43635.
- H+ + Phosphatidylserine (13-methyl-tetradecanoyl, iso-C15) => CO2 + Phosphatidylethanolamine (13-methyl-tetradecanoyl, iso-C15) in the cytosol. isopentadecanoyl-phosphatidylserine decarboxylase (EC 4.1.1.65), encoded by SEEE1747_RS42040.
- Glycerol 3-phosphate + H+ + fa6coa,Iso-C16:0 CoA Isohexadecanoyl-CoA => 1-isohexadecanoyl-sn-glycerol 3-phosphate (14-methyl-pentadecanoyl, iso-C16) + CoA in the cytosol. isohexadecanoyl-glycerol-3-phosphate O-acyltransferase (EC 2.3.1.15), encoded by SEEE1747_RS41505 or (SEEE1747_RS38340 and SEEE1747_RS45630).
- 1-isohexadecanoyl-sn-glycerol 3-phosphate (14-methyl-pentadecanoyl, iso-C16) + fa6coa,Iso-C16:0 CoA Isohexadecanoyl-CoA => CoA + H+ + 1,2-diisohexadecanoyl-sn-glycerol 3-phosphate (14-methyl-pentadecanoyl, iso-C16) in the cytosol. isohexadecanoyl-1-acylglycerol-3-phosphate O-acyltransferase (EC 2.3.1.51), encoded by SEEE1747_RS45465.
- CTP + H+ + 1,2-diisohexadecanoyl-sn-glycerol 3-phosphate (14-methyl-pentadecanoyl, iso-C16) => CDP-1,2-diisohexadecanoylglycerol (14-methyl-pentadecanoyl, iso-C16) + Diphosphate in the cytosol. isohexadecanoyl-phosphatidate cytidylyltransferase (EC 2.7.7.41), encoded by SEEE1747_RS27130.
- CDP-1,2-diisohexadecanoylglycerol (14-methyl-pentadecanoyl, iso-C16) + Glycerol 3-phosphate => CMP + H+ + Phosphatidylglycerophosphate (14-methylpentadecanoyl, iso-C16) in the cytosol. isohexadecanoyl-CDPdiacylglycerolsn-glycerol-3-phosphate 3-phosphatidyltransferase (EC 2.7.8.5), encoded by SEEE1747_RS34425.
- H2O + Phosphatidylglycerophosphate (14-methylpentadecanoyl, iso-C16) => Phosphatidylglycerol (14-methylpentadecanoyl, iso-C16) + phosphate in the cytosol. isohexadecanoyl-Phosphatidylglycerophosphate phosphohydrolase (EC 3.1.3.27), encoded by SEEE1747_RS30505 or SEEE1747_RS35680.
- CDP-1,2-diisohexadecanoylglycerol (14-methyl-pentadecanoyl, iso-C16) + L-serine => CMP + H+ + Phosphatidylserine (14-methyl-pentadecanoyl, iso-C16) in the cytosol. isohexadecanoyl-CDPdiacylglycerol-serine O-phosphatidyltransferase (EC 2.7.8.8), encoded by SEEE1747_RS43635.
- H+ + Phosphatidylserine (14-methyl-pentadecanoyl, iso-C16) => CO2 + Phosphatidylethanolamine (14-methyl-pentadecanoyl, iso-C16) in the cytosol. isohexadecanoyl-phosphatidylserine decarboxylase (EC 4.1.1.65), encoded by SEEE1747_RS42040.
- Glycerol 3-phosphate + fa11coa, Iso-C17:0 CoA Isoheptadecanoyl-CoA => 1-isoheptadecanoyl-sn-glycerol 3-phosphate (15-methyl-hexadecanoyl, iso-C17) + CoA in the cytosol. isoheptadecanoyl-glycerol-3-phosphate O-acyltransferase (EC 2.3.1.15), encoded by SEEE1747_RS41505 or (SEEE1747_RS38340 and SEEE1747_RS45630).
- 1-isoheptadecanoyl-sn-glycerol 3-phosphate (15-methyl-hexadecanoyl, iso-C17) + fa11coa, Iso-C17:0 CoA Isoheptadecanoyl-CoA => CoA + 1,2-diisoheptadecanoyl-sn-glycerol 3-phosphate (15-methyl-hexadecanoyl, iso-C17) in the cytosol. isoheptadecanoyl-1-acylglycerol-3-phosphate O-acyltransferase (EC 2.3.1.51), encoded by SEEE1747_RS45465.
- CTP + H+ + 1,2-diisoheptadecanoyl-sn-glycerol 3-phosphate (15-methyl-hexadecanoyl, iso-C17) => CDP-1,2-diisoheptadecanoylglycerol (15-methyl-hexadecanoyl, iso-C17) + Diphosphate in the cytosol. isoheptadecanoyl-phosphatidate cytidylyltransferase (EC 2.7.7.41), encoded by SEEE1747_RS27130.
- CDP-1,2-diisoheptadecanoylglycerol (15-methyl-hexadecanoyl, iso-C17) + Glycerol 3-phosphate => CMP + H+ + Phosphatidylglycerophosphate (15-methyl-hexadecanoyl, iso-C17) in the cytosol. isoheptadecanoyl-CDPdiacylglycerolsn-glycerol-3-phosphate 3-phosphatidyltransferase (EC 2.7.8.5), encoded by SEEE1747_RS34425.
- H2O + Phosphatidylglycerophosphate (15-methyl-hexadecanoyl, iso-C17) => Phosphatidylglycerol (15-methyl-hexadecanoyl, iso-C17) + phosphate in the cytosol. isoheptadecanoyl-Phosphatidylglycerophosphate phosphohydrolase (EC 3.1.3.27), encoded by SEEE1747_RS30505 or SEEE1747_RS35680.
- CDP-1,2-diisoheptadecanoylglycerol (15-methyl-hexadecanoyl, iso-C17) + L-serine => CMP + H+ + Phosphatidylserine (15-methyl-hexadecanoyl, iso-C17) in the cytosol. isoheptadecanoyl-CDPdiacylglycerol-serine O-phosphatidyltransferase (EC 2.7.8.8), encoded by SEEE1747_RS43635.
- H+ + Phosphatidylserine (15-methyl-hexadecanoyl, iso-C17) => CO2 + Phosphatidylethanolamine (15-methyl-hexadecanoyl, iso-C17) in the cytosol. isoheptadecanoyl-phosphatidylserine decarboxylase (EC 4.1.1.65), encoded by SEEE1747_RS42040.
- Glycerol 3-phosphate + NAD+ <=> Dihydroxyacetone phosphate + H+ + NADH in the cytosol. Glycerol-3-Phosphate Dehydrogenase (NAD) (EC 1.1.1.94), encoded by SEEE1747_RS31745.
- Glycerol 3-phosphate + NADP+ => Dihydroxyacetone phosphate + H+ + NADPH in the cytosol. glycerol-3-phosphate dehydrogenase (NADP) (EC 1.1.1.94), encoded by SEEE1747_RS31745.
- Glycerol 3-phosphate + Ubiquinone-8 => Dihydroxyacetone phosphate + Ubiquinol-8 in the cytosol. glycerol-3-phosphate dehydrogenase (ubiquinone-8) (EC 1.1.99.5), encoded by SEEE1747_RS40115 or (SEEE1747_RS32575 and SEEE1747_RS32570).
- Glycerol 3-phosphate + Menaquinone 8 => Dihydroxyacetone phosphate + Menaquinol 8 in the cytosol. glycerol-3-phosphate dehydrogenase (menaquinone-8) (EC 1.1.99.5), encoded by SEEE1747_RS40115 or (SEEE1747_RS32570 and SEEE1747_RS32575).
- 2-Demethylmenaquinone 8 + Glycerol 3-phosphate => 2-Demethylmenaquinol 8 + Dihydroxyacetone phosphate in the cytosol. glycerol-3-phosphate dehydrogenase (demethylmenaquinone-8) (EC 1.1.99.5), encoded by SEEE1747_RS40115 or (SEEE1747_RS32575 and SEEE1747_RS32570).
- FAD + Glycerol 3-phosphate => Dihydroxyacetone phosphate + FADH2 in the cytosol. glycerol 3 phosphate dehydrogenase FAD irreversible, encoded by SEEE1747_RS32570 or SEEE1747_RS40115 or SEEE1747_RS32575.
- CDP-1,2-ditetradecanoylglycerol + L-serine => CMP + H+ + phosphatidylserine (ditetradecanoyl, n-C14:0) in the cytosol. Phosphatidylserine syntase (n-C14:0) (EC 2.7.8.8), encoded by SEEE1747_RS43635.
- H+ + phosphatidylserine (ditetradecanoyl, n-C14:0) => CO2 + phosphatidylethanolamine (ditetradecanoyl, n-C14:0) in the cytosol. Phosphatidylserine decarboxylase (n-C14:0) (EC 4.1.1.65), encoded by SEEE1747_RS42040.
- ATP + CoA + Pimelate => AMP + Pimeloyl-CoA + Diphosphate in the cytosol. 6-carboxyhexanoate-CoA ligase (EC 6.2.1.14), no gene assigned.
- 1,2-Diacyl-sn-glycerol (didodecanoyl, n-C12:0) + ATP => ADP + H+ + 1,2-didodecanoyl-sn-glycerol 3-phosphate in the cytosol. diacylglycerol kinase (n-C12:0) (EC 2.7.1.107), encoded by SEEE1747_RS41510.
- 1,2-Diacyl-sn-glycerol (ditetradecanoyl, n-C14:0) + ATP => ADP + H+ + 1,2-ditetradecanoyl-sn-glycerol 3-phosphate in the cytosol. diacylglycerol kinase (n-C14:0) (EC 2.7.1.107), encoded by SEEE1747_RS41510.
- 1,2-Diacyl-sn-glycerol (ditetradec-7-enoyl, n-C14:1) + ATP => ADP + H+ + 1,2-ditetradec-7-enoyl-sn-glycerol 3-phosphate in the cytosol. diacylglycerol kinase (n-C14:1) (EC 2.7.1.107), encoded by SEEE1747_RS41510.
- 1,2-Diacyl-sn-glycerol (dihexadecanoyl, n-C16:0) + ATP => ADP + H+ + 1,2-dihexadecanoyl-sn-glycerol 3-phosphate in the cytosol. diacylglycerol kinase (n-C16:0) (EC 2.7.1.107), encoded by SEEE1747_RS41510.
- 1,2-Diacyl-sn-glycerol (dihexadec-9-enoyl, n-C16:1) + ATP => ADP + H+ + 1,2-dihexadec-9-enoyl-sn-glycerol 3-phosphate in the cytosol. diacylglycerol kinase (n-C16:1) (EC 2.7.1.107), encoded by SEEE1747_RS41510.
- 1,2-Diacyl-sn-glycerol (dioctadecanoyl, n-C18:0) + ATP => ADP + H+ + 1,2-dioctadecanoyl-sn-glycerol 3-phosphate in the cytosol. diacylglycerol kinase (n-C18:0) (EC 2.7.1.107), encoded by SEEE1747_RS41510.
- 1,2-Diacyl-sn-glycerol (dioctadec-11-enoyl, n-C18:1) + ATP => ADP + H+ + 1,2-dioctadec-11-enoyl-sn-glycerol 3-phosphate in the cytosol. diacylglycerol kinase (n-C18:1) (EC 2.7.1.107), encoded by SEEE1747_RS41510.
- sn-Glycero-3-phosphocholine + H2O => Choline + Glycerol 3-phosphate + H+ in the cytosol. Glycerophosphodiester Phosphodiesterase (Glycerophosphocholine) (EC 3.1.4.2, 3.1.4.46), encoded by SEEE1747_RS39985 or SEEE1747_RS32585.
- 1,2-Dianteisoheptadecanoyl-sn-glycerol + ATP => ADP + H+ + 1,2-dianteisoheptadecanoyl-sn-glycerol 3-phosphate (14-methyl-hexadecanoyl, anteiso-C17) in the cytosol. anteisoheptadecanoyl-Diacylglycerol kinase (EC 2.7.1.107), encoded by SEEE1747_RS41510.
- 1,2-Dianteisopentadecanoyl-sn-glycerol + ATP => ADP + H+ + 1,2-dianteisopentadecanoyl-sn-glycerol 3-phosphate (12-methyl-tetradecanoyl, anteiso-C15) in the cytosol. anteisopentadecanoyl-Diacylglycerol kinase (EC 2.7.1.107), encoded by SEEE1747_RS41510.
- 1,2-Diisoheptadecanoyl-sn-glycerol + ATP => ADP + H+ + 1,2-diisoheptadecanoyl-sn-glycerol 3-phosphate (15-methyl-hexadecanoyl, iso-C17) in the cytosol. isoheptadecanoyl-Diacylglycerol kinase (EC 2.7.1.107), encoded by SEEE1747_RS41510.
- 1,2-Diisohexadecanoyl-sn-glycerol + ATP => ADP + H+ + 1,2-diisohexadecanoyl-sn-glycerol 3-phosphate (14-methyl-pentadecanoyl, iso-C16) in the cytosol. isohexadecanoyl-Diacylglycerol kinase (EC 2.7.1.107), encoded by SEEE1747_RS41510.
- 1,2-Diisopentadecanoyl-sn-glycerol + ATP => ADP + H+ + 1,2-diisopentadecanoyl-sn-glycerol 3-phosphate (13-methyl-tetradecanoyl, iso-C15) in the cytosol. isopentadecanoyl-Diacylglycerol kinase (EC 2.7.1.107), encoded by SEEE1747_RS41510.
- 1,2-Diisotetradecanoyl-sn-glycerol + ATP => ADP + H+ + 1,2-diisotetradecanoyl-sn-glycerol 3-phosphate (12-methyl-tridecanoyl, iso-C14) in the cytosol. isotetradecanoyl-Diacylglycerol kinase (EC 2.7.1.107), encoded by SEEE1747_RS41510.
- 1-Acyl-sn-glycero-3-phosphoethanolamine (n-C12:0) + H2O => laurate + sn-Glycero-3-phosphoethanolamine + H+ in the cytosol. Lysophospholipase L1 (2-acylglycerophosphoethanolamine, n-C12:0) (EC 3.1.1.5), encoded by SEEE1747_RS26690.
- sn-Glycero-3-phosphoethanolamine + H2O => Ethanolamine + Glycerol 3-phosphate + H+ in the cytosol. Glycerophosphodiester phosphodiesterase (Glycerophosphoethanolamine) (EC 3.1.4.46), encoded by SEEE1747_RS39985 or SEEE1747_RS32585.
- 1-Acyl-sn-glycero-3-phosphoethanolamine (n-C14:0) + H2O => sn-Glycero-3-phosphoethanolamine + H+ + tetradecanoate (n-C14:0) in the cytosol. Lysophospholipase L1 (2-acylglycerophosphoethanolamine, n-C14:0) (EC 3.1.1.5), encoded by SEEE1747_RS26690.
- 1-Acyl-sn-glycero-3-phosphoethanolamine (n-C14:1) + H2O => sn-Glycero-3-phosphoethanolamine + H+ + tetradecenoate (n-C14:1) in the cytosol. Lysophospholipase L1 (2-acylglycerophosphoethanolamine, n-C14:1) (EC 3.1.1.5), encoded by SEEE1747_RS26690.
- 1-Acyl-sn-glycero-3-phosphoethanolamine (n-C16:0) + H2O => sn-Glycero-3-phosphoethanolamine + H+ + Hexadecanoate (n-C16:0) in the cytosol. Lysophospholipase L1 (2-acylglycerophosphoethanolamine, n-C16:0) (EC 3.1.1.5), encoded by SEEE1747_RS26690.
- 1-Acyl-sn-glycero-3-phosphoethanolamine (n-C16:1) + H2O => sn-Glycero-3-phosphoethanolamine + H+ + Hexadecenoate (n-C16:1) in the cytosol. Lysophospholipase L1 (2-acylglycerophosphoethanolamine, n-C16:1) (EC 3.1.1.5), encoded by SEEE1747_RS26690.
- 1-Acyl-sn-glycero-3-phosphoethanolamine (n-C18:0) + H2O => sn-Glycero-3-phosphoethanolamine + H+ + octadecanoate (n-C18:0) in the cytosol. Lysophospholipase L1 (2-acylglycerophosphoethanolamine, n-C18:0) (EC 3.1.1.5), encoded by SEEE1747_RS26690.
- 1-Acyl-sn-glycero-3-phosphoethanolamine (n-C18:1) + H2O => sn-Glycero-3-phosphoethanolamine + H+ + octadecenoate (n-C18:1) in the cytosol. Lysophospholipase L1 (2-acylglycerophosphoethanolamine, n-C18:1) (EC 3.1.1.5), encoded by SEEE1747_RS26690.
- 1-Acyl-sn-glycero-3-phosphoglycerol (n-C12:0) + H2O => laurate + Glycerophosphoglycerol + H+ in the cytosol. Lysophospholipase L1 (2-acylglycerophosphoglycerol, n-C12:0) (EC 3.1.1.5), encoded by SEEE1747_RS26690.
- Glycerophosphoglycerol + H2O => Glycerol 3-phosphate + Glycerol + H+ in the cytosol. Glycerophosphodiester phosphodiesterase (Glycerophosphoglycerol) (EC 3.1.4.46), encoded by SEEE1747_RS39985 or SEEE1747_RS32585.
- 1-Acyl-sn-glycero-3-phosphoglycerol (n-C14:0) + H2O => Glycerophosphoglycerol + H+ + tetradecanoate (n-C14:0) in the cytosol. Lysophospholipase L1 (2-acylglycerophosphoglycerol, n-C14:0) (EC 3.1.1.5), encoded by SEEE1747_RS26690.
- 1-Acyl-sn-glycero-3-phosphoglycerol (n-C14:1) + H2O => Glycerophosphoglycerol + H+ + tetradecenoate (n-C14:1) in the cytosol. Lysophospholipase L1 (2-acylglycerophosphoglycerol, n-C14:1) (EC 3.1.1.5), encoded by SEEE1747_RS26690.
- 1-Acyl-sn-glycero-3-phosphoglycerol (n-C16:0) + H2O => Glycerophosphoglycerol + H+ + Hexadecanoate (n-C16:0) in the cytosol. Lysophospholipase L1 (2-acylglycerophosphoglycerol, n-C16:0) (EC 3.1.1.5), encoded by SEEE1747_RS26690.
- 1-Acyl-sn-glycero-3-phosphoglycerol (n-C16:1) + H2O => Glycerophosphoglycerol + H+ + Hexadecenoate (n-C16:1) in the cytosol. Lysophospholipase L1 (2-acylglycerophosphoglycerol, n-C16:1) (EC 3.1.1.5), encoded by SEEE1747_RS26690.
- 1-Acyl-sn-glycero-3-phosphoglycerol (n-C18:0) + H2O => Glycerophosphoglycerol + H+ + octadecanoate (n-C18:0) in the cytosol. Lysophospholipase L1 (2-acylglycerophosphoglycerol, n-C18:0) (EC 3.1.1.5), encoded by SEEE1747_RS26690.
- 1-Acyl-sn-glycero-3-phosphoglycerol (n-C18:1) + H2O => Glycerophosphoglycerol + H+ + octadecenoate (n-C18:1) in the cytosol. Lysophospholipase L1 (2-acylglycerophosphoglycerol, n-C18:1) (EC 3.1.1.5), encoded by SEEE1747_RS26690.
- 2-dodecanoyl-sn-glycerol 3-phosphate + H2O => laurate + Glycerol 3-phosphate + 2 H+ in the cytosol. Lysophospholipase L2 (2-acylglycerophosphotidate, n-C12:0) (EC 3.1.1.5), encoded by SEEE1747_RS26690.
- 2-tetradecanoyl-sn-glycerol 3-phosphate + H2O => Glycerol 3-phosphate + 2 H+ + tetradecanoate (n-C14:0) in the cytosol. Lysophospholipase L2 (2-acylglycerophosphotidate, n-C14:0) (EC 3.1.1.5), encoded by SEEE1747_RS26690.
- 2-tetradec-7-enoyl-sn-glycerol 3-phosphate + H2O => Glycerol 3-phosphate + 2 H+ + tetradecenoate (n-C14:1) in the cytosol. Lysophospholipase L2 (2-acylglycerophosphotidate, n-C14:1) (EC 3.1.1.5), encoded by SEEE1747_RS26690.
- 2-hexadecanoyl-sn-glycerol 3-phosphate + H2O => Glycerol 3-phosphate + 2 H+ + Hexadecanoate (n-C16:0) in the cytosol. Lysophospholipase L2 (2-acylglycerophosphotidate, n-C16:0) (EC 3.1.1.5), encoded by SEEE1747_RS26690.
- 2-hexadec-9-enoyl-sn-glycerol 3-phosphate + H2O => Glycerol 3-phosphate + 2 H+ + Hexadecenoate (n-C16:1) in the cytosol. Lysophospholipase L2 (2-acylglycerophosphotidate, n-C16:1) (EC 3.1.1.5), encoded by SEEE1747_RS26690.
- 2-octadecanoyl-sn-glycerol 3-phosphate + H2O => Glycerol 3-phosphate + 2 H+ + octadecanoate (n-C18:0) in the cytosol. Lysophospholipase L2 (2-acylglycerophosphotidate, n-C18:0) (EC 3.1.1.5), encoded by SEEE1747_RS26690.
- 2-octadec-11-enoyl-sn-glycerol 3-phosphate + H2O => Glycerol 3-phosphate + 2 H+ + octadecenoate (n-C18:1) in the cytosol. Lysophospholipase L2 (2-acylglycerophosphotidate, n-C18:1) (EC 3.1.1.5), encoded by SEEE1747_RS26690.
- 2-Acyl-sn-glycero-3-phosphoethanolamine (n-C12:0) + H2O => laurate + sn-Glycero-3-phosphoethanolamine + H+ in the cytosol. Lysophospholipase L2 (2-acylglycerophosphoethanolamine, n-C12:0) (EC 3.1.1.5), encoded by SEEE1747_RS26690.
- 2-Acyl-sn-glycero-3-phosphoethanolamine (n-C14:0) + H2O => sn-Glycero-3-phosphoethanolamine + H+ + tetradecanoate (n-C14:0) in the cytosol. Lysophospholipase L2 (2-acylglycerophosphoethanolamine, n-C14:0) (EC 3.1.1.5), encoded by SEEE1747_RS26690.
- 2-Acyl-sn-glycero-3-phosphoethanolamine (n-C14:1) + H2O => sn-Glycero-3-phosphoethanolamine + H+ + tetradecenoate (n-C14:1) in the cytosol. Lysophospholipase L2 (2-acylglycerophosphoethanolamine, n-C14:1) (EC 3.1.1.5), encoded by SEEE1747_RS26690.
- 2-Acyl-sn-glycero-3-phosphoethanolamine (n-C16:0) + H2O => sn-Glycero-3-phosphoethanolamine + H+ + Hexadecanoate (n-C16:0) in the cytosol. Lysophospholipase L2 (2-acylglycerophosphoethanolamine, n-C16:0) (EC 3.1.1.5), encoded by SEEE1747_RS26690.
- 2-Acyl-sn-glycero-3-phosphoethanolamine (n-C16:1) + H2O => sn-Glycero-3-phosphoethanolamine + H+ + Hexadecenoate (n-C16:1) in the cytosol. Lysophospholipase L2 (2-acylglycerophosphoethanolamine, n-C16:1) (EC 3.1.1.5), encoded by SEEE1747_RS26690.
- 2-Acyl-sn-glycero-3-phosphoethanolamine (n-C18:0) + H2O => sn-Glycero-3-phosphoethanolamine + H+ + octadecanoate (n-C18:0) in the cytosol. Lysophospholipase L2 (2-acylglycerophosphoethanolamine, n-C18:0) (EC 3.1.1.5), encoded by SEEE1747_RS26690.
- 2-Acyl-sn-glycero-3-phosphoethanolamine (n-C18:1) + H2O => sn-Glycero-3-phosphoethanolamine + H+ + octadecenoate (n-C18:1) in the cytosol. Lysophospholipase L2 (2-acylglycerophosphoethanolamine, n-C18:1) (EC 3.1.1.5), encoded by SEEE1747_RS26690.
- 2-Acyl-sn-glycero-3-phosphoglycerol (n-C12:0) + H2O => laurate + Glycerophosphoglycerol + H+ in the cytosol. Lysophospholipase L2 (2-acylglycerophosphoglycerol, n-C12:0) (EC 3.1.1.5), encoded by SEEE1747_RS26690.
- 2-Acyl-sn-glycero-3-phosphoglycerol (n-C14:0) + H2O => Glycerophosphoglycerol + H+ + tetradecanoate (n-C14:0) in the cytosol. Lysophospholipase L2 (2-acylglycerophosphoglycerol, n-C14:0) (EC 3.1.1.5), encoded by SEEE1747_RS26690.
- 2-Acyl-sn-glycero-3-phosphoglycerol (n-C14:1) + H2O => Glycerophosphoglycerol + H+ + tetradecenoate (n-C14:1) in the cytosol. Lysophospholipase L2 (2-acylglycerophosphoglycerol, n-C14:1) (EC 3.1.1.5), encoded by SEEE1747_RS26690.
- 2-Acyl-sn-glycero-3-phosphoglycerol (n-C16:0) + H2O => Glycerophosphoglycerol + H+ + Hexadecanoate (n-C16:0) in the cytosol. Lysophospholipase L2 (2-acylglycerophosphoglycerol, n-C16:0) (EC 3.1.1.5), encoded by SEEE1747_RS26690.
- 2-Acyl-sn-glycero-3-phosphoglycerol (n-C16:1) + H2O => Glycerophosphoglycerol + H+ + Hexadecenoate (n-C16:1) in the cytosol. Lysophospholipase L2 (2-acylglycerophosphoglycerol, n-C16:1) (EC 3.1.1.5), encoded by SEEE1747_RS26690.
- 2-Acyl-sn-glycero-3-phosphoglycerol (n-C18:0) + H2O => Glycerophosphoglycerol + H+ + octadecanoate (n-C18:0) in the cytosol. Lysophospholipase L2 (2-acylglycerophosphoglycerol, n-C18:0) (EC 3.1.1.5), encoded by SEEE1747_RS26690.
- 2-Acyl-sn-glycero-3-phosphoglycerol (n-C18:1) + H2O => Glycerophosphoglycerol + H+ + octadecenoate (n-C18:1) in the cytosol. Lysophospholipase L2 (2-acylglycerophosphoglycerol, n-C18:1) (EC 3.1.1.5), encoded by SEEE1747_RS26690.

Subsystem: Glycerophospholipid metabolism